UNASSIGNED in an organism or community that the file does not name
Subsystem of AUG25_reduced_model_CF_ZeLa_P4_Bio147 (LewisLabUCSD/iCHO3K), a genome-scale metabolic model of an organism or community that the file does not name. It holds 93 reactions and 496 genes.

1. thiosulfate cyanide transsulfurase
   H+ + thiosulfate + hydrogen cyanide <-> sulfurous acid + thiocyanate  (mitochondrion)
   Genes: Tst

2. Cyanide sulfurtransferase, mitochondrial, EC 2.8.1.1
   thiosulfate + hydrogen cyanide <-> H+ + sulfite + thiocyanate  (mitochondrion)
   Genes: Tst

3. Pyruvate dehydrogenase (lipoamide), EC 1.2.4.1
   pyruvate + H+ + lipoamide c8h15nos2 -> co2 + s-acetyldihydrolipoamide  (mitochondrion)
   Genes: Pdhx and (Pdha1 or LOC100772790) and Pdhb

4. Pyruvate dehydrogenase (dihydrolipoamide acetyltransferase), EC 2.3.1.12, 2.3.1.168
   CoA + s-acetyldihydrolipoamide -> acetyl-coa + dihydrolipoamide c8h17nos2  (mitochondrion)
   Genes: Dlat

5. Oxoglutarate dehydrogenase (dihydrolipoamide S-succinyltransferase), EC 2.3.1.61
   succinyl-coa + dihydrolipoamide c8h17nos2 <-> CoA + s-succinyldihydrolipoamide  (mitochondrion)
   Genes: Dlst

6. 2-oxoglutarate dehydrogenase E1 component, EC 1.2.4.2
   lipoamide c8h15nos2 + 3-carboxy-1-hydroxypropyl-thpp <-> thiamine diphosphate + s-succinyldihydrolipoamide  (mitochondrion)
   Genes: Ogdh or Ogdhl or Dhtkd1

7. 2-oxoglutarate dehydrogenase E1 component, EC 1.2.4.2
   H+ + 2-oxoglutarate + thiamine diphosphate -> co2 + 3-carboxy-1-hydroxypropyl-thpp  (mitochondrion)
   Genes: Ogdh or Ogdhl or Dhtkd1

8. isocitrate dehydrogenase (NAD)
   NAD+ + isocitrate <-> H+ + NADH + oxalatosuccinate(3-)  (mitochondrion)
   Genes: Idh3a and Idh3b and Idh3g

9. oxalosuccinate carboxy-lyase (mitochondrial), EC 1.1.1.42
   H+ + oxalatosuccinate(3-) <-> 2-oxoglutarate + co2  (mitochondrion)
   Genes: Idh2 or LOC100764431

10. 2-oxoglutarate:[dihydrolipoyllysine-residue succinyltransferase]-lipoyllysine 2-oxidoreductase (decarboxylating, acceptor-succinylating) EC:1.2.4.2
   H+ + 2-oxoglutarate + lipoamide c8h15nos2 -> co2 + s-succinyldihydrolipoamide  (mitochondrion)
   Genes: Ogdh

11. Isocitrate:NADP+ oxidoreductase (decarboxylating) Citrate cycle (TCA cycle) EC:1.1.1.42
   NADP+ + isocitrate <-> H+ + NADPH + oxalatosuccinate(3-)  (mitochondrion)
   Genes: Idh1 or Idh2

12. Citrate oxaloacetate-lyase ((pro-3S)-CH2COO- -->acetate) Citrate cycle (TCA cycle) EC:4.1.3.6
   citrate -> oxaloacetate + acetate  (mitochondrion)
   Genes: Clybl

13. alkaline phosphatase (extracellular), EC 3.1.3, 3.1.3.1, 3.1.3.2
   h2o + dihydroxyacetone phosphate <-> phosphate + dihydroxyacetone  (extracellular space)
   Genes: Alpl

14. Glyceraldehyde oxidoreductase (NADP), mitochondrial, EC 1.1.1.2, 1.1.1.21, 1.1.1.372
   NADP+ + glycerol -> H+ + NADPH + d-glyceraldehyde  (mitochondrion)
   Genes: Akr1a1 or Akr1b1

15. Alcohol dehydrogenase (glycerol), mitochondria, EC 1.2.1.3
   h2o + NAD+ + d-glyceraldehyde -> 2 H+ + NADH + d-glycerate  (mitochondrion)
   Genes: LOC100757658 or Aldh2 or Aldh1b1 or Aldh9a1 or Aldh7a1

16. ATP:(R)-glycerate 3-phosphotransferase Glycine, serine and threonine metabolism EC:2.7.1.31
   atp c10h12n5o13p3 + d-glycerate -> H+ + adp c10h12n5o10p2 + 3-phospho-d-glycerate  (mitochondrion)
   Genes: Glyctk

17. Aconitate decarboxylase
   co2 + itaconate c5h4o4 <-> H+ + cis-aconitate  (mitochondrion)
   Genes: Acod1

18. alcohol dehydrogenase (methanol), EC 1.1.1.244
   NAD+ + methanol <-> H+ + NADH + formaldehyde  (cytosol)
   Genes: LOC100767633 or LOC100756617 or LOC100760081 or LOC100767061 or Adh7 or Adh5 or Adhfe1 or LOC100773005

19. S-(hydroxymethyl)glutathione synthase
   reduced glutathione + formaldehyde <-> s-(hydroxymethyl)glutathione(1-)  (cytosol)

20. S-(hydroxymethyl)glutathione dehydrogenase
   NAD+ + s-(hydroxymethyl)glutathione(1-) <-> H+ + NADH + s-formylglutathione  (cytosol)
   Genes: Adh5

21. ATPase
   h2o + atp c10h12n5o13p3 -> H+ + adp c10h12n5o10p2 + phosphate  (peroxisome)
   Genes: Atad1

22. catalase A, peroxisomal, EC 1.11.1.21, 1.11.1.6
   2 hydrogen peroxide -> 2 h2o + o2  (peroxisome)
   Genes: Cat

23. DNA (cytosine-5-)-methyltransferase, EC 2.1.1.37
   s-adenosyl-l-methionine + dna cytosine <-> s-adenosyl-l-homocysteine + dna 5-methylcytosine + H+  (nucleus)
   Genes: LOC100760192 or LOC100751727

24. flavin reductase (NADPH), EC 1.5.1.30, 1.5.1.45
   H+ + NADPH + FAD -> NADP+ + FADH2  (cytosol)
   Genes: Blvrb or Blvra

25. NADH:ferricytochrome-b5 oxidoreductase
   NADH + 2 ferricytochrome b5 -> H+ + NAD+ + 2 ferrocytochrome b5  (endoplasmic reticulum)
   Genes: LOC100773531 or LOC100752211 or LOC100765093

26. NADPH:ferricytochrome-b5 oxidoreductase
   NADPH + 2 ferricytochrome b5 -> H+ + NADP+ + 2 ferrocytochrome b5  (endoplasmic reticulum)
   Genes: LOC100760537

27. Ferredoxin:NADP+ Oxidoreductase
   H+ + NADP+ + 2 reduced <-> NADPH + 2 oxidized  (mitochondrion)
   Genes: Fdxr

28. Propanoate:CoA Synthase
   atp c10h12n5o13p3 + 2 H+ + propionate (n-c3:0) -> diphosphate + propinol adenylate  (cytosol)
   Genes: Acss3 or Acss2 or Acss1

29. Propinol adenylate:CoA ligase (AMP-forming)
   CoA + propinol adenylate <-> amp c10h12n5o7p + 2 H+ + propanoyl-coa  (cytosol)
   Genes: Acss2 or Aacs

30. Propanoate:CoA Synthase, mitochondrial
   2 H+ + atp c10h12n5o13p3 + propionate (n-c3:0) -> diphosphate + propinol adenylate  (mitochondrion)
   Genes: Acss3 or Acss2 or Acss1

31. Propinol adenylate:CoA ligase (AMP-forming)
   CoA + propinol adenylate <-> 2 H+ + propanoyl-coa + amp c10h12n5o7p  (mitochondrion)
   Genes: Acss2 or Aacs

32. Propanoyl Coenzyme A: (Acceptor) 2, 3-Oxidoreductase
   ubiquinone-10 + propanoyl-coa -> ubiquinol-10 + acryloyl-coa(4-)  (mitochondrion)
   Genes: Acadm

33. inorganic triphosphatase, EC 3.6.1.25
   h2o + inorganic triphosphate -> H+ + diphosphate + phosphate  (cytosol)

34. inorganic diphosphatase, endoplasmic reticulum, EC 3.6.1.1
   h2o + diphosphate -> H+ + 2 phosphate  (endoplasmic reticulum)
   Genes: G6pc2 or G6pc3 or G6pc1

35. inorganic diphosphatase, nuclear, EC 3.6.1.1
   h2o + diphosphate -> H+ + 2 phosphate  (nucleus)
   Genes: Lhpp

36. Peroxidase (multiple substrates), EC 1.11.1.21, 1.11.1.6, 1.11.1.7
   hydrogen peroxide + methanol -> 2 h2o + formaldehyde  (cytosol)
   Genes: Prdx6 or Epx

37. R group phosphotase 1
   atp c10h12n5o13p3 + CoA + rtotal c -> amp c10h12n5o7p + diphosphate + rtotalcoa c  (cytosol)

38. R group phosphotase 3
   atp c10h12n5o13p3 + CoA + r total 3 position -> amp c10h12n5o7p + diphosphate + rtotal3coa c  (cytosol)

39. Acetate:CoA ligase (AMP-forming) Pyruvate metabolism EC:6.2.1.1
   atp c10h12n5o13p3 + H+ + acetate -> diphosphate + acetyl adenylate  (cytosol)
   Genes: Acss2 or Acss1

40. Acetyl adenylate:CoA ligase (AMP-forming) Pyruvate metabolism EC:6.2.1.1
   CoA + acetyl adenylate -> amp c10h12n5o7p + H+ + acetyl-coa  (cytosol)
   Genes: Acss2 or Acss1

41. Succinyl Coenzyme A:Glycine C-Succinyl-Transferase (Decarboxylating)
   glycine + succinyl-coa <-> CoA + 2-amino-3-oxoadipate  (mitochondrion)
   Genes: Alas1 or Alas2

42. Succinyl Coenzyme A:Glycine C-Succinyl-Transferase (Decarboxylating)
   H+ + 2-amino-3-oxoadipate <-> co2 + 5-amino-4-oxopentanoate  (mitochondrion)
   Genes: Alas1 or Alas2

43. citrate hydro-lyase Citrate cycle (TCA cycle) / Glyoxylate and dicarboxylate metabolism EC:4.2.1.4
   citrate <-> h2o + cis-aconitate(3-); (1z)-prop-1-ene-1,2,3-tricarboxylat  (mitochondrion)
   Genes: Aco2 or Aco1

44. isocitrate hydro-lyase Citrate cycle (TCA cycle) / Glyoxylate and dicarboxylate metabolism EC:4.2.1.3
   isocitrate <-> h2o + cis-aconitate(3-); (1z)-prop-1-ene-1,2,3-tricarboxylat  (mitochondrion)
   Genes: Aco2 or Aco1

45. Lactose 6-phosphate galactohydrolase
   h2o + lactose-6p <-> phosphate + lactose c12h22o11  (extracellular space)
   Genes: Glb1

46. Alcohol dehydrogenase (glycerol)
   h2o + NAD+ + d-glyceraldehyde -> 2 H+ + NADH + d-glycerate  (cytosol)
   Genes: LOC100757658 or Aldh2 or Aldh1b1 or Aldh9a1 or Aldh7a1

47. Phosphofructokinase (s7p)
   atp c10h12n5o13p3 + sedoheptulose 7-phosphate -> H+ + adp c10h12n5o10p2 + sedoheptulose 1,7-bisphosphate(4-)  (cytosol)
   Genes: Pfkp or Pfkl or Pfkm

48. Sedoheptulose 1,7-bisphosphate:D-glyceraldehyde-3-phosphate-lyase
   sedoheptulose 1,7-bisphosphate(4-) <-> dihydroxyacetone phosphate + d-erythrose 4-phosphate  (cytosol)
   Genes: Aldoa or Aldob or Aldoc

49. Phosphofructokinase (s7p:UTP)
   Uridine 5'-triphosphate + sedoheptulose 7-phosphate -> H+ + udp c9h11n2o12p2 + sedoheptulose 1,7-bisphosphate(4-)  (cytosol)
   Genes: Pfkp or Pfkl or Pfkm

50. Isocitrate:NADP+ oxidoreductase (decarboxylating) Citrate cycle (TCA cycle) EC:1.1.1.42
   isocitrate + NADP+ <-> H+ + NADPH + oxalatosuccinate(3-)  (peroxisome)
   Genes: Idh1 or Idh2

51. oxalosuccinate carboxy-lyase (peroxisomal), EC 1.1.1.42
   H+ + oxalatosuccinate(3-) <-> 2-oxoglutarate + co2  (peroxisome)
   Genes: Idh1 or LOC100761102

52. Aldehyde:NADP+ oxidoreductase Phenylalanine metabolism EC:1.2.1.5, EC 1.2.1.19
   h2o + NADP+ + phenylacetaldehyde <-> 2 H+ + NADPH + phenylacetic acid  (mitochondrion)
   Genes: Aldh1b1 or Aldh2 or Aldh4a1 or Aldh5a1 or Aldh6a1 or LOC100755596 or LOC100757371 or Aldh1a3

53. Aldehyde dehydrogenase (phenylacetaldehyde, NAD), EC 1.2.1.39, 1.2.1.5
   h2o + NAD+ + phenylacetaldehyde <-> 2 H+ + NADH + phenylacetic acid  (mitochondrion)
   Genes: Aldh1a3 or LOC100755596 or LOC100761706 or LOC100768654 or LOC100757658 or LOC100757371 or LOC100768367 or Aldh7a1 or Aldh9a1 or Aldh3b2 or Aldh1a2 or LOC100756470 or Aldh8a1

54. Galactosylglycerol galactohydrolase, EC 3.2.1.22
   h2o + galactosylglycerol <-> d-galactose + glycerol  (extracellular space)
   Genes: Gla

55. 3,4-Dihydroxymandelaldehyde:NAD+ oxidoreductase Tyrosine metabolism EC:1.2.1.5
   h2o + NAD+ + 3,4-dihydroxymandelaldehyde <-> 2 H+ + NADH + 3,4-dihydroxymandelate  (mitochondrion)
   Genes: Aldh2 or LOC100757371 or Aldh1b1 or LOC100755596 or Aldh1a3

56. 3,4-Dihydroxymandelaldehyde:NADP+ oxidoreductase Tyrosine metabolism EC:1.2.1.5
   h2o + NADP+ + 3,4-dihydroxymandelaldehyde <-> 2 H+ + NADPH + 3,4-dihydroxymandelate  (mitochondrion)
   Genes: LOC100755596 or LOC100757371 or Aldh3b2 or Aldh1a3

57. 3-Methoxy-4-hydroxyphenylacetaldehyde:NAD+ oxidoreductase, EC 1.2.1.5
   h2o + NAD+ + 3-methoxy-4-hydroxyphenylacetaldehyde <-> 2 H+ + NADH + homovanillate  (mitochondrion)
   Genes: LOC100755596 or LOC100757371 or Aldh3b2 or Aldh1a3

58. 3-Methoxy-4-hydroxyphenylacetaldehyde:NADP+ oxidoreductase Tyrosine metabolism EC:1.2.1.5
   h2o + NADP+ + 3-methoxy-4-hydroxyphenylacetaldehyde <-> 2 H+ + NADPH + homovanillate  (mitochondrion)
   Genes: Aldh2 or LOC100757371 or Aldh1b1 or LOC100755596 or Aldh1a3

59. 3-Methoxy-4-hydroxyphenylglycolaldehyde:NAD+ oxidoreductase Tyrosine metabolism EC:1.2.1.5
   h2o + NAD+ + 3-methoxy-4-hydroxyphenylglycolaldehyde <-> 2 H+ + NADH + 3-methoxy-4-hydroxymandelate  (mitochondrion)
   Genes: Aldh2 or LOC100757371 or Aldh1b1 or LOC100755596 or Aldh1a3

60. 3-Methoxy-4-hydroxyphenylglycolaldehyde:NADP+ oxidoreductase Tyrosine metabolism EC:1.2.1.5
   h2o + NADP+ + 3-methoxy-4-hydroxyphenylglycolaldehyde <-> 2 H+ + NADPH + 3-methoxy-4-hydroxymandelate  (mitochondrion)
   Genes: Aldh2 or LOC100757371 or Aldh1b1 or LOC100755596 or Aldh1a3

61. Formamidopyrimidine nucleoside triphosphate 7,8-8,9-dihydrolase, EC 3.5.4.16
   h2o + formamidopyrimidine nucleoside triphosphate <-> 5 H+ + formate + 2,5-diaminopyrimidine nucleoside triphosphate  (cytosol)
   Genes: Gch1

62. 3-Hydroxy-2-Methylpropanoyl Coenzyme A Hydrolase
   h2o + 3-hydroxyisobutyryl coenzyme a -> CoA + H+ + 3-hydroxy-2-methylpropanoate  (mitochondrion)
   Genes: Hibch

63. RE0383
   NADP+ + l-gulonate <-> H+ + NADPH + d-glucuronate  (cytosol)
   Genes: Akr1a1 or Akr1b1

64. NAD(P)H quinone dehydrogenase 1
   H+ + NADPH + ubiquinone-10 -> NADP+ + ubiquinol-10  (cytosol)
   Genes: Txnrd1 or Nqo1

65. NAD(P)H quinone dehydrogenase 2
   H+ + NADH + ubiquinone-10 -> NAD+ + ubiquinol-10  (cytosol)
   Genes: Txnrd1 or Nqo1

66. 2-Oxoadipate:lipoamde 2-oxidoreductase(decarboxylating and acceptor-succinylating), EC 1.2.4.2
   H+ + lipoamide c8h15nos2 + 2 oxoadipate c6h6o5 -> co2 + s-glutaryldihydrolipoamide  (mitochondrion)
   Genes: Ogdh or Ogdhl or Dhtkd1

67. Glutaryl-CoA:dihydrolipoamide S-succinyltransferase Lysine degradation EC:2.3.1.61
   CoA + s-glutaryldihydrolipoamide -> dihydrolipoamide c8h17nos2 + glutaryl coenzyme a  (mitochondrion)
   Genes: Dlst

68. (S)-Methylmalonate semialdehyde:NAD+ oxidoreductase, EC 1.2.1.3
   h2o + NAD+ + 2-methyl-3-oxopropanoate <-> 2 H+ + NADH + methylmalonate  (cytosol)
   Genes: LOC100757658 or Aldh2 or Aldh1b1 or Aldh9a1 or Aldh7a1

69. (S)-Methylmalonate semialdehyde:oxygen oxidoreductase, EC 1.2.3.1
   h2o + o2 + 2-methyl-3-oxopropanoate -> H+ + hydrogen peroxide + methylmalonate  (cytosol)
   Genes: LOC100765484 or LOC113830655

70. Spontaneous reaction
   h2o + hydroxidodioxidosulfidosulfate(1-) -> 2 H+ + sulfate + hydrosulfide  (cytosol)

71. Non-Specific Serine/Threonine Protein Kinase
   atp c10h12n5o13p3 + protein -> adp c10h12n5o10p2 + phosphoprotein  (cytosol)
   Genes: Camkk1 or Prkar2b or Map3k14 or Map3k9 or Cdkl3 or Mark4 or Cdkl5 or Camk1g or Dyrk4 or Map4k3 or Clk1 or Prkch or Vrk2 or Map2k3 or Dapk2 or Trio or Mapk9 or Eif2ak2 or Cdk14 or Camk2b or Riok2 or Cdk17 or Wnk1 or Hipk2 or Pkn2 or Map2k4 or Slk or Prkcq or Cdk13 or LOC100756860 or Rock1 or Mast4 or Mapk6 or Tesk2 or Csnk2a2 or Map4k4 or LOC100773612 or Myo3b or Prkaca or Rps6ka6 or Speg or Mark2 or Stk10 or Map3k13 or Nuak1 or Mark3 or Map2k7 or Pak3 or Araf or Mok or Stk17b or Ulk2 or Map3k4 or Mast2 or Eif2ak1 or Nlk or Aurka or Mapkapk5 or Irak3 or Map3k20 or Trpm7 or Map3k1 or LOC100757928 or Srpk1 or Cdc7 or Mast3 or Mknk2 or Mapk1 or Cdkl1 or Vrk1 or Rps6ka5 or Sgk2 or Stk4 or Csnk2a1 or Pak5 or Riok3 or Pim2 or Cdk16 or Stk24 or Mapk3 or Sgk3 or Ripk2 or Ikbkb or Stk3 or Map4k1 or Dmpk or Vrk3 or Aurkc or Dyrk1b or Akt2 or Prkd2 or Mast1 or Cdk6 or Prkag2 or Limk1 or Tgfbr1 or Tesk1 or Mapk8 or Bmpr1a or Map3k8 or Prkar1a or LOC100771767 or LOC100754361 or Hipk3 or Camkk2 or Mak or Mapk14 or Stk38 or Cilk1 or Prpf4b or Ttk or Cert1 or Clk4 or Csnk1a1 or Prkar2a or Mapkapk3 or Acvr2b or Nek4 or Acvr1 or Stk16 or Pask or Stk25 or Prkd3 or Aak1 or Mark1 or Akt3 or Cdk18 or Nek2 or Rps6ka1 or Stk11 or Sgk1 or Trpm6 or Nek6 or Nek9 or Mastl or Acvr2a or Cit or Pkn1 or Cdk2 or Acvr1c or Riok1 or Gtf2f1 or Stk35 or Wnk4 or Prkcg or Map2k2 or Dyrk2 or Pkmyt1 or Eif2ak4 or Ripk3 or Prkcsh or Stk33 or Pak4 or Map3k10 or Pnck or Lats1 or Prkab2 or Raf1 or Prkaa1 or Cdk8 or Dstyk or Dclk1 or Csnk1g2 or Cdk7 or Irak2 or Camk1 or Rock2 or Ern2 or Stk26 or Taok3 or Srpk2 or Map3k7 or Amhr2 or Acvr1b or Nek3 or Rps6kc1 or Cdk9 or Prpf4 or Ripk1 or Nek1 or Map2k5 or LOC100758984 or Cdk15 or LOC100774629 or Cdkl2 or Acvrl1 or Map3k12 or Tssk4 or Pdpk1 or Mink1 or Csnk1d or Mapk4 or Hunk or Akt1 or Plk4 or Map3k6 or Prkacb or Ikbke or Dyrk3 or Map3k21 or Cdc42bpa or Plk2 or Mylk4 or Tlk2 or Cask or Taf1 or Camk2g or Pak1 or LOC100754226 or Chek1 or Taok2 or Lats2 or Csnk1g3 or Nek7 or Uhmk1 or Camk4 or Stk32b or Prkca or Lrrk1 or Tnik or Cdk19 or Cdk20 or Mapk13 or LOC100754771 or Smg1 or Dyrk1a or Braf or Pink1 or Pskh1 or LOC100757073 or LOC100757365 or Pkn3 or Taok1 or Sik3 or Nek8 or Rps6ka4 or Prkaa2 or Tssk3 or Mapkapk2 or Hipk1 or Stk36 or Tgfbr2 or Nuak2 or Prkci or Snrk or Prkcd or Cdk5 or Fastk or Wnk2 or Melk or Stk32c or Ilk or Wee1 or Mapk7 or Prkcb or Plk1 or Cdk12 or Dapk3 or Ulk4 or Map4k2 or Pbk or Mlkl or Stk32a or Bub1 or Map3k2 or Sik2 or Cdk1 or Dclk2 or Prkce or Cdc42bpg or Eif2ak3 or Mos or Map3k11 or Plk3 or Brsk2 or Atr or Rps6kb2 or Clk2 or Ulk1 or Rps6ka3 or Ern1 or Gak or Aurkb or Clk3 or Pak2 or Map3k15 or Mapk15 or Aatk or Limk2 or Camk1d or Ripk4 or LOC100770091 or Chek2 or Prkx or Irak1 or Prkd1 or Srpk3 or Cdk10 or Mapk11 or Bcr or Mapk12 or Prkar1b or Sbk1 or Stk31 or Pik3r4 or Wnk3 or Dapk1 or Nek5 or Map3k5 or Irak4 or Pim3 or Tlk1 or Stk39 or Cdc42bpb or Map3k3 or Bmpr2 or Stk19 or Csnk2b or Cdkl4 or Tssk2 or Stk38l or Tssk1b or Chuk or LOC100766643 or Wee2 or LOC100773089 or Cdk3

72. Phosphoprotein Phosphohydrolase
   h2o + phosphoprotein -> phosphate + protein  (cytosol)
   Genes: LOC100761879 or Phlpp2 or Ctdp1 or Ppp2r3a or Ppp2r2c or LOC100760949 or Dusp12 or Phlpp1 or Ssh1 or Ppef1 or Ppm1f or Cdkn3 or Ppm1a or Ppp2cb or Ppp3cb or Ptpmt1 or Dusp16 or Epm2a or Dusp22 or Ppm1g or Ppp6c or Ppp1r3c or Dusp1 or Dusp4 or Ppp3cc or Rpap2 or Styxl1 or Dusp9 or Ppp1r1b or Ilkap or Dusp26 or Ppp1r1a or Ppp2r1b or Ppm1b or Dusp5 or LOC100752571 or Dusp6 or Ssh2 or Dusp10 or Dusp11 or Ctdsp1 or Ctdspl or Dusp15 or Ppp4c or Ppp1r3a or Ppp2r2b or Dusp2 or Dusp23 or Dusp14 or Dusp19 or Ppm1k or Dusp7 or Ppm1m or Ublcp1 or Dusp18 or Ppm1d or Ppp1ca or Ssh3 or Ppm1e or Ctdsp2 or Ppp1r2 or Dusp8 or Dusp28 or Dusp29 or LOC100755361 or Styxl2 or Ppp1cb or Ppp3r1 or Ppp2r2a or Pgam5

73. NADH:Ferricytochrome-B5 Oxidoreductase
   NADH + 2 ferricytochrome b5 -> H+ + NAD+ + 2 ferrocytochrome b5  (cytosol)
   Genes: LOC100773531 or LOC100752211 or LOC100765093

74. Steroyl Coenzyme A, Hydrogen-Donor:Oxygen Oxidoreductase Polyunsaturated Fatty Acid Biosynthesis
   2 H+ + o2 + stearoyl-coa (n-c18:0coa) + 2 ferrocytochrome b5 -> 2 h2o + octadecenoyl-coa (n-c18:1coa) + 2 ferricytochrome b5  (cytosol)
   Genes: LOC100750890 or Scd5

75. EC:2.3.1.26
   chsterol c + palmitoyl-coa (n-c16:0coa) -> CoA + cholesterol-ester-palm  (endoplasmic reticulum)
   Genes: Soat1 or Soat2

76. EC:3.1.1.13
   h2o + cholesterol-ester-palm -> H+ + chsterol c + hexadecanoate (n-c16:0)  (endoplasmic reticulum)
   Genes: Lipa or Cel

77. EC:2.3.1.26
   chsterol c + trans-hexadec-2-enoyl-coa -> CoA + cholesterol-ester-palmn  (endoplasmic reticulum)
   Genes: Soat1 or Soat2

78. EC:3.1.1.13
   h2o + cholesterol-ester-palmn -> H+ + chsterol c + hexadecenoate (n-c16:1)  (endoplasmic reticulum)
   Genes: Lipa or Cel or Soat1 or Soat2

79. Sterol O-Acyltransferase
   chsterol c + stearoyl-coa (n-c18:0coa) -> CoA + cholest-5-en-3beta-yl octadecanoate  (endoplasmic reticulum)
   Genes: Soat1 or Soat2

80. Sterol Esterase
   h2o + cholest-5-en-3beta-yl octadecanoate -> H+ + chsterol c + octadecanoate (n-c18:0)  (endoplasmic reticulum)
   Genes: Lipa or Cel

81. EC:2.3.1.26
   chsterol c + octadecenoyl-coa (n-c18:1coa) -> CoA + cholesterol-ester-ol  (endoplasmic reticulum)
   Genes: Soat1 or Soat2

82. EC:3.1.1.13
   h2o + cholesterol-ester-ol -> H+ + chsterol c + octadecenoate (n-c18:1)  (endoplasmic reticulum)
   Genes: Soat1 or Soat2 or Lipa or Cel

83. EC:2.3.1.26
   chsterol c + linoleic coenzyme a -> CoA + Cholesteryl linoleate  (endoplasmic reticulum)
   Genes: Soat1 or Soat2

84. EC:3.1.1.13
   h2o + Cholesteryl linoleate -> H+ + chsterol c + Linoleic Acid  (endoplasmic reticulum)
   Genes: Soat1 or Soat2 or Lipa or Cel

85. EC:2.3.1.26
   chsterol c + gamma-linolenoyl-coa -> CoA + cholesterol-ester-ala  (endoplasmic reticulum)
   Genes: Soat1 or Soat2

86. EC:3.1.1.13
   h2o + cholesterol-ester-ala -> H+ + chsterol c + alpha-linolenic acid, c18:3, n-3  (endoplasmic reticulum)
   Genes: Soat1 or Soat2 or Lipa or Cel

87. EC:2.3.1.26
   chsterol c + gamma-linolenoyl-coa -> CoA + cholesterol-ester-gla  (endoplasmic reticulum)
   Genes: Soat1 or Soat2

88. EC:3.1.1.13
   h2o + cholesterol-ester-gla -> H+ + chsterol c + gamma-linolenic acid  (endoplasmic reticulum)
   Genes: Soat1 or Soat2 or Lipa or Cel

89. EC:2.3.1.26
   chsterol c + c20:4-coa -> CoA + cholesteryl arachidonate, cholesterol-ester (20:4, delta 5,8,11,14)  (endoplasmic reticulum)
   Genes: Soat1 or Soat2

90. EC:3.1.1.13
   h2o + cholesteryl arachidonate, cholesterol-ester (20:4, delta 5,8,11,14) -> H+ + chsterol c + arachidonic acid  (endoplasmic reticulum)
   Genes: Soat1 or Soat2 or Lipa or Cel

91. EC:2.3.1.26
   chsterol c + 9-octadecenoyl-coa; cis-9-octadecenoyl-coa -> CoA + cholesterol-ester-ol  (endoplasmic reticulum)
   Genes: Soat1 or Soat2

92. 2-Deoxyuridine 5-Diphosphate:Oxidized-Thioredoxin 2-Oxidoreductase
   h2o + dadp c10h12n5o9p2 + oxidized thioredoxin -> adp c10h12n5o10p2 + reduced thioredoxin  (mitochondrion)
   Genes: Rrm2b and Rrm1 and Rrm2

93. NADPH:Oxidized-Thioredoxin Oxidoreductase
   NADP+ + reduced thioredoxin -> H+ + NADPH + oxidized thioredoxin  (mitochondrion)
   Genes: Txnrd2 or Txnrd1